Drug metabolism - other enzymes in Francisella tularensis subsp. holarctica
Subsystem of 119857.297 (emmamglass/Bacterial_Pathogens_GENRE_Database), a genome-scale metabolic model of Francisella tularensis subsp. holarctica. It holds 12 reactions and 10 genes.
The model file names no subsystems; reactions are grouped by the subsystem or pathway that their identifiers have in BiGG, VMH, KEGG or MetaCyc, so a group may be only a fragment of its pathway.
The model names genes by KEGG entries, such as ftl:FTL_0890. These are probably homologs, not this organism's own genes.

1. ATP:5-fluorodeoxyuridine 5'-phosphotransferase, EC 2.7.1.21
   Floxuridine + ATP <-> 5-Fluorodeoxyuridine monophosphate + ADP + H+  (cytosol)
   Genes: ftl:FTL_0890

2. 6-Methylthiopurine 5'-Monophosphate Ribonucleotide:Diphosphate Phospho-D-Ribosyltransferase, EC 2.4.2.8
   6-Methylmercaptopurine + PRPP <-> 6-Methylthioinosine-5'-monophosphate + PPi + H+  (cytosol)
   Genes: ftu:FTT_0205

3. S-Adenosyl-L-Methionine:6-Thioinosine 5'-Monophosphate S-Methyltransferase, EC 2.1.1.67
   S-Adenosyl-L-methionine + 6-Thioinosine 5'-monophosphate <-> S-Adenosyl-homocysteine + H+ + 6-Methylthioinosine-5'-monophosphate  (cytosol)
   Genes: ftl:FTL_0032

4. S-Adenosyl-L-Methionine:6-Thioguanosine Monophosphate S-Methyltransferase, EC 2.1.1.67
   S-Adenosyl-L-methionine + 6-Thioguanosine monophosphate <-> 6-Methylthioguanosine monophosphate + S-Adenosyl-homocysteine + H+  (cytosol)
   Genes: ftl:FTL_0032

5. 6-Thioinosine 5'-Monophosphate:Diphosphate Phospho-D-Ribosyltransferase, EC 2.4.2.8
   Mercaptopurine + PRPP <-> 6-Thioinosine 5'-monophosphate + PPi + H+  (cytosol)
   Genes: ftu:FTT_0205

6. 6-thioinosine 5'-monophosphate:NAD+ oxidoreductase, EC 1.1.1.205
   6-Thioinosine 5'-monophosphate + H2O + NAD <-> 6-Thioxanthine 5'-monophosphate + NADH + H+  (cytosol)
   Genes: ftl:FTL_1478

7. 6-Thioxanthine 5'-Monophosphate:L-Glutamine Amido-Ligase (Amp-Forming), EC 6.3.5.2
   H2O + ATP + L-Glutamine + 6-Thioxanthine 5'-monophosphate <-> 6-Thioguanosine monophosphate + PPi + AMP + L-Glutamate + 3 H+  (cytosol)
   Genes: fth:FTH_1046 or ftu:FTT_0909

8. 6-Thioguanosine Monophosphate:Diphosphate Phospho-D-Ribosyltransferase, EC 2.4.2.8
   Thioguanine + PRPP <-> 6-Thioguanosine monophosphate + PPi + H+  (cytosol)
   Genes: ftu:FTT_0205

9. S-Adenosyl-L-methionine:thiopurine S-methyltransferase, EC 2.1.1.67
   Thiopurine + S-Adenosyl-L-methionine -> Thiopurine S-methylether + S-Adenosyl-homocysteine + H+  (cytosol)
   Genes: ftl:FTL_0032

10. 5-fluorouridine:phosphate alpha-D-ribosyltransferase, EC 2.4.2.3
   5-FU + Ribose 1-phosphate -> 5-Fluorouridine + Phosphate  (cytosol)
   Genes: ftu:FTT_1326

11. ATP:5-fluorouridine 5'-phosphotransferase, EC 2.7.1.48
   5-Fluorouridine + ATP <-> 5-Fluorouridine monophosphate + ADP + H+  (cytosol)
   Genes: ftu:FTT_0702 or dva:DAD186_15460

12. 5'-deoxy-5-fluorocytidine aminohydrolase, EC 3.5.4.5
   5'-Deoxy-5-fluorocytidine + H2O + H+ <-> Doxifluridine + NH3  (cytosol)
   Genes: ftu:FTT_1327